Organism: Rattus norvegicus
Category: Metabolic

Steps:
1. NADH + Dihydroxyacetone phosphate + Hydrogen Ion => NAD + Glycerol 3-phosphate; catalysed by Glycerol-3-phosphate dehydrogenase [NAD(+)], cytoplasmic (Gpd1l)
2. Gondoyl-CoA + Glycerol 3-phosphate => Coenzyme A + LPA(20:1(11Z)/0:0); catalysed by Glycerol-3-phosphate acyltransferase 2, mitochondrial (Gpat2)
3. Transport: LPA(20:1(11Z)/0:0) [Mitochondrial Outer Membrane] => LPA(20:1(11Z)/0:0) [Endoplasmic Reticulum Membrane]
4. LPA(20:1(11Z)/0:0) + Docosadienoyl-CoA => Coenzyme A + PA(20:1(11Z)/22:2(13Z,16Z)); catalysed by 1-acylglycerol-3-phosphate O-acyltransferase 1
5. PA(20:1(11Z)/22:2(13Z,16Z)) + Water => DG(20:1(11Z)/22:2(13Z,16Z)/0:0) + Phosphate; catalysed by Lipin 2
6. DG(20:1(11Z)/22:2(13Z,16Z)/0:0) + Docosadienoyl-CoA => TG(20:1(11Z)/22:2(13Z,16Z)/22:2(13Z,16Z)) + Coenzyme A; catalysed by Diacylglycerol O-acyltransferase (Dgat1)

Linked pathways:
Glycolysis via Dihydroxyacetone phosphate

Proteins:
Glycerol-3-phosphate dehydrogenase [NAD(+)] (Gpd1l, D3ZAP9); Glycerol-3-phosphate acyltransferase 2, mitochondrial (Gpat2, D3ZI76); 1-acylglycerol-3-phosphate O-acyltransferase 1; Lipin 2; Diacylglycerol O-acyltransferase 1 (Dgat1, Q9ERM3)

Metabolites:
Coenzyme A; DG(20:1(11Z)/22:2(13Z,16Z)/0:0); Dihydroxyacetone phosphate; Docosadienoyl-CoA; Glycerol 3-phosphate; Gondoyl-CoA; Hydrogen Ion; LPA(20:1(11Z)/0:0); NAD; NADH; PA(20:1(11Z)/22:2(13Z,16Z)); Phosphate; TG(20:1(11Z)/22:2(13Z,16Z)/22:2(13Z,16Z)); Water

Description:
A triglyceride (TG, triacylglycerol, TAG, or triacylglyceride) is an ester derived from glycerol and three fatty acids. Triglycerides are the main constituents of body fat in humans and other animals, as well as vegetable fat. They are also present in the blood to enable the bidirectional transference of adipose fat and blood glucose from the liver, and are a major component of human skin oils (Wikipedia). De novo biosynthesis of triglycerides is also known as the phosphatidic acid pathway, and it is mainly associated with the liver and adipose tissue. All membrane-localized enzymes are coloured dark green in the image. First, dihydroxyacetone phosphate (or glycerone phosphate) from glycolysis is used by the cytosolic enzyme glycerol-3-phosphate dehydrogenase [NAD(+)] to synthesize sn-glycerol 3-phosphate. Second, the mitochondrial outer membrane enzyme glycerol-3-phosphate acyltransferase esterifies an acyl-group to the sn-1 position of sn-glycerol 3-phosphate to form 1-acyl-sn-glycerol 3-phosphate (lysophosphatidic acid or LPA). The next three steps are localized to the endoplasmic reticulum membrane. The enzyme 1-acyl-sn-glycerol-3-phosphate acyltransferase converts LPA into phosphatidic acid (1,2-diacyl-sn-glycerol 3-phosphate) by esterifying an acyl-group to the sn-2 position of the glycerol backbone. Next, magnesium-dependent phosphatidate phosphatase catalyzes the conversion of phosphatidic acid into diacylglycerol. Last, the enzyme diacylglycerol O-acyltransferase synthesizes triacylglycerol from diacylglycerol and a fatty acyl-CoA.

Pathway: De Novo Triacylglycerol Biosynthesis TG(20:1(11Z)/22:2(13Z,16Z)/22:2(13Z,16Z)) (SMP0091717, PW092738)